One subsystem of Model Exported from COBRA Toolbox (jensenlab/BacterAI), a genome-scale metabolic model of an organism or community that the file does not name: 3 reactions and 3 genes.
The model file names no subsystems; reactions are grouped by the subsystem or pathway that their identifiers have in BiGG, VMH, KEGG or MetaCyc, so a group may be only a fragment of its pathway.

- ATP + D-fructose-6-phosphate -> ADP + H+ + D-fructose-1,6-bisphosphate in the cytosol. ATP:D-fructose-6-phosphate 1-phosphotransferase (EC 2.7.1.11), encoded by SGO_1340.
- D-fructose-1,6-bisphosphate <-> Glycerone-phosphate + Glyceraldehyde3-phosphate in the cytosol. D-Fructose-1,6-bisphosphate D-glyceraldehyde-3-phosphate-lyase (EC 4.1.2.13), encoded by SGO_1745.
- H2O + D-fructose-1,6-bisphosphate -> Phosphate + D-fructose-6-phosphate in the cytosol. D-Fructose-1,6-bisphosphate 1-phosphohydrolase (EC 3.1.3.11), encoded by SGO_0813.

Genes: SGO_1340, SGO_1745, SGO_0813

Subsystem: Methane metabolism